One subsystem of Path2Models BMID000000140477, a genome-scale metabolic model of Sphingobium sp. SYK-6: 31 reactions and 70 genes.
The model assigns no subsystems; reactions are grouped by the KEGG pathway of their KEGG reaction, so a group may be only a fragment of its pathway. Arrows are two-way because the pipeline did not curate directions.

- D-fructofuranose 1,6-bisphosphate(4-) <=> D-glyceraldehyde 3-phosphate + glycerone phosphate in the intracellular. D-fructose-1,6-bisphosphate D-glyceraldehyde-3-phosphate-lyase (glycerone-phosphate-forming) (EC 4.1.2.13), encoded by SLG_23320 or MetaCyc_GI2Q_780_MONOMER or MetaCyc_GI2Q_1929_MONOMER or MetaCyc_GI2Q_1930_MONOMER or MetaCyc_GI2Q_2369_MONOMER. KEGG R01068, R01070.
- H(+) + D-fructofuranose 1,6-bisphosphate(4-) + ADP <=> ATP + beta-D-fructofuranose 6-phosphate(2-) in the intracellular. ATP:D-fructose-6-phosphate 1-phosphotransferase (EC 2.7.1.11), encoded by SLG_20410 or SLG_14390 or MetaCyc_GI2Q_2073_MONOMER. KEGG R00756, R04779.
- H2O + D-fructofuranose 1,6-bisphosphate(4-) <=> beta-D-fructofuranose 6-phosphate(2-) + phosphate in the intracellular. D-Fructose-1,6-bisphosphate 1-phosphohydrolase (EC 3.1.3.11), encoded by SLG_14390 or SLG_20410 or MetaCyc_GI2Q_62_MONOMER or MetaCyc_GI2Q_1453_MONOMER. KEGG R00762, R04780.
- 2-oxoglutarate + O-phospho-L-serine <=> 3-phospho-hydroxypyruvate + L-glutamate in the intracellular. 3-Phosphoserine:2-oxoglutarate aminotransferase (EC 2.6.1.52), encoded by SLG_01240 or MetaCyc_GI2Q_125_MONOMER. KEGG R04173.
- H(+) + NADH(2-) + 3-phospho-hydroxypyruvate <=> 3-phospho-D-glycerate + NAD(+) in the intracellular. 3-Phospho-D-glycerate:NAD+ 2-oxidoreductase (EC 1.1.1.95), encoded by SLG_01250 or SLG_35280 or MetaCyc_GI2Q_126_MONOMER. KEGG R01513.
- 3-phospho-D-glycerate <=> 2-phospho-D-glycerate in the intracellular. 2-Phospho-D-glycerate 2,3-phosphomutase (EC 5.4.2.1, 5.4.2.4), encoded by SLG_05370 or MetaCyc_GI2Q_542_MONOMER. KEGG R01518.
- H2O + phosphoenolpyruvate <=> 2-phospho-D-glycerate in the intracellular. 2-phospho-D-glycerate hydro-lyase (phosphoenolpyruvate-forming) (EC 4.2.1.11), encoded by SLG_24020 or MetaCyc_GI2Q_2441_MONOMER. KEGG R00658.
- H(+) + 2-phospho-D-glycerate + ADP <=> D-glycerate + ATP in the intracellular. ATP:(R)-glycerate 2-phosphotransferase (EC 2.7.1.165, 2.7.1.31), encoded by MetaCyc_GI2Q_366_MONOMER. KEGG R08572.
- H(+) + NADH(2-) + 3-hydroxypyruvate <=> D-glycerate + NAD(+) in the intracellular. D-Glycerate:NAD+ 2-oxidoreductase (EC 1.1.1.26, 1.1.1.29, 1.1.1.79, 1.1.1.81), encoded by SLG_03640 or MetaCyc_GI2Q_365_MONOMER. KEGG R01388.
- H(+) + NADH(2-) + oxaloacetate <=> NAD(+) + (S)-malate in the intracellular. (S)-malate:NAD+ oxidoreductase (EC 1.1.1.299, 1.1.1.37, 1.1.1.38), encoded by SLG_00710. KEGG R00342.
- CoA + ATP + (S)-malate <=> (S)-malyl-CoA + ADP + phosphate in the intracellular. (S)-Malate:CoA ligase (ADP-forming) (EC 6.2.1.9), encoded by MetaCyc_GI2Q_73_MONOMER. KEGG R01256.
- acetyl-CoA(4-) + glyoxylate <=> (S)-malyl-CoA in the intracellular. (3S)-3-carboxy-3-hydroxypropanoyl-CoA glyoxylate-lyase (acetyl-CoA-forming) (EC 4.1.3.24), no gene assigned. KEGG R00473.
- formate + NAD(+) <=> NADH(2-) + CO(2) in the intracellular. Formate:NAD+ oxidoreductase (EC 1.2.1.2), encoded by SLG_12900 or SLG_12910 or SLG_12930 or SLG_12940 or SLG_18500 or SLG_19150 or MetaCyc_GI2Q_1300_MONOMER or MetaCyc_GI2Q_1301_MONOMER or MetaCyc_GI2Q_1303_MONOMER or MetaCyc_GI2Q_1304_MONOMER or MetaCyc_GI2Q_1939_MONOMER. KEGG R00519.
- H(+) + oxaloacetate + phosphate <=> CO(2) + H2O + phosphoenolpyruvate in the intracellular. phosphate:oxaloacetate carboxy-lyase (adding phosphate;phosphoenolpyruvate-forming) (EC 4.1.1.31), encoded by SLG_06270 or SLG_14800. KEGG R00345.
- H(+) + CO(2) + reduced ferredoxin + acetyl-CoA(4-) <=> CoA + oxidized ferredoxin + pyruvate in the intracellular. pyruvate:ferredoxin 2-oxidoreductase (CoA-acetylating) (EC 1.2.7.-, 1.2.7.1), encoded by SLG_00750 or SLG_09680 or SLG_11810 or SLG_18960 or SLG_18970 or SLG_23990 or SLG_24000 or SLG_36230 or SLG_36250. KEGG R01196.
- H2O + pyruvate + ATP <=> 2 H(+) + AMP + phosphoenolpyruvate + phosphate in the intracellular. ATP:pyruvate,water phosphotransferase (EC 2.7.9.2), encoded by SLG_06530 or SLG_06540 or SLG_16880 or SLG_05190 or MetaCyc_GI2Q_1708_MONOMER. KEGG R00199.
- formate + NADP(+) <=> CO(2) + NADPH in the intracellular. formate:NADP+ oxidoreductase (EC 1.2.1.2, 1.2.1.43), encoded by SLG_12900 or SLG_12910 or SLG_12930 or SLG_12940 or SLG_18500 or SLG_19150. KEGG R00134.
- H(+) + NADH(2-) + S-formylglutathionate(1-) <=> S-(hydroxymethyl)glutathione(1-) + NAD(+) in the intracellular. S-(hydroxymethyl)glutathione dehydrogenase (EC 1.-.-.-, 1.1.1.284), encoded by SLG_09790 or SLG_18870. KEGG R06983.
- formaldehyde + glutathione <=> S-(hydroxymethyl)glutathione(1-) in the intracellular. S-(hydroxymethyl)glutathione synthase (EC 4.4.1.22), no gene assigned. KEGG R06982.
- H(+) + NADH(2-) + formaldehyde <=> methanol + NAD(+) in the intracellular. methanol:NAD+ oxidoreductase (EC 1.1.1.244), encoded by SLG_10700 or SLG_25520. KEGG R00605.
- hydrogen peroxide + formaldehyde <=> methanol + dioxygen in the intracellular. Methanol:oxygen oxidereductase (EC 1.1.3.13), encoded by SLG_10700 or SLG_25520. KEGG R00608.
- 2 H(+) + 2 ferrocytochrome c + formaldehyde <=> methanol + 2 ferricytochrome c in the intracellular. methanol:ferricytochrome-c oxidoreductase (EC 1.1.2.7), encoded by SLG_10700 or SLG_25520. KEGG R01146.
- H2O + O-phospho-L-serine <=> L-serine + phosphate in the intracellular. O-phospho-L-serine phosphohydrolase (EC 3.1.3.2, 3.1.3.26, 3.1.3.3, 3.1.3.8), encoded by SLG_20680 or MetaCyc_GI2Q_2101_MONOMER. KEGG R00582.
- L-serine + glyoxylate <=> glycine + 3-hydroxypyruvate in the intracellular. L-Serine:glyoxylate aminotransferase (EC 2.6.1.45), encoded by SLG_07590 or SLG_29740 or MetaCyc_GI2Q_765_MONOMER. KEGG R00588.
- (6R)-5,10-methylenetetrahydrofolate + H2O + glycine <=> L-serine + (6S)-5,6,7,8-tetrahydrofolate in the intracellular. 5,10-Methylenetetrahydrofolate:glycine hydroxymethyltransferase (EC 2.1.2.1), encoded by SLG_29740 or MetaCyc_GI2Q_3018_MONOMER or MetaCyc_GI2Q_3956_MONOMER. KEGG R00945.
- H2O + glycine + 5,10-methylenetetrahydromethanopterin(3-) <=> L-serine + 5,6,7,8-tetrahydromethanopterin(3-) in the intracellular. 5,10-methylenetetrahydromethanopterin:glycine hydroxymethyltransferase (EC 2.1.2.-, 2.1.2.1), encoded by SLG_29740. KEGG R09099.
- acetyl phosphate(2-) + ADP <=> acetate + ATP in the intracellular. ATP:acetate phosphotransferase (EC 2.7.2.1, 2.7.2.15), encoded by SLG_24880 or MetaCyc_GI2Q_2527_MONOMER. KEGG R00315.
- diphosphate(3-) + AMP + acetyl-CoA(4-) <=> CoA + acetate + ATP in the intracellular. Acetate:CoA ligase (AMP-forming) (EC 6.2.1.1), encoded by SLG_00120 or MetaCyc_GI2Q_12_MONOMER. KEGG R00235.
- H2O + S-formylglutathionate(1-) <=> H(+) + formate + glutathione in the intracellular. S-Formylglutathione hydrolase (EC 3.1.2.12), encoded by SLG_09820 or SLG_18850. KEGG R00527.
- (2R)-2-O-phosphonato-3-sulfonatolactate(4-) + H2O <=> (R)-3-sulfolactate + phosphate in the intracellular. (R)-2-phospho-3-sulfolactate phosphohydrolase (EC 3.1.3.71), encoded by SLG_05240. KEGG R05789.
- CoA + acetyl phosphate(2-) <=> acetyl-CoA(4-) + phosphate in the intracellular. acetyl-CoA:phosphate acetyltransferase (EC 2.3.1.8), encoded by MetaCyc_GI2Q_2526_MONOMER. KEGG R00230.

Genes: SLG_23320, MetaCyc_GI2Q_780_MONOMER, MetaCyc_GI2Q_1929_MONOMER, MetaCyc_GI2Q_1930_MONOMER, MetaCyc_GI2Q_2369_MONOMER, SLG_24020, MetaCyc_GI2Q_2441_MONOMER, SLG_05370, MetaCyc_GI2Q_542_MONOMER, SLG_20410, SLG_14390, MetaCyc_GI2Q_2073_MONOMER, MetaCyc_GI2Q_62_MONOMER, MetaCyc_GI2Q_1453_MONOMER, SLG_00120, MetaCyc_GI2Q_12_MONOMER, SLG_00710, SLG_07590, SLG_29740, MetaCyc_GI2Q_765_MONOMER, SLG_01250, SLG_35280, MetaCyc_GI2Q_126_MONOMER, SLG_01240, MetaCyc_GI2Q_125_MONOMER, SLG_20680, MetaCyc_GI2Q_2101_MONOMER, MetaCyc_GI2Q_3018_MONOMER, MetaCyc_GI2Q_3956_MONOMER, SLG_03640, MetaCyc_GI2Q_365_MONOMER, SLG_24880, MetaCyc_GI2Q_2527_MONOMER, SLG_06270, SLG_14800, SLG_06530, SLG_06540, SLG_16880, SLG_05190, MetaCyc_GI2Q_1708_MONOMER, SLG_12900, SLG_12910, SLG_12930, SLG_12940, SLG_18500, SLG_19150, MetaCyc_GI2Q_1300_MONOMER, MetaCyc_GI2Q_1301_MONOMER, MetaCyc_GI2Q_1303_MONOMER, MetaCyc_GI2Q_1304_MONOMER, MetaCyc_GI2Q_1939_MONOMER, SLG_09820, SLG_18850, SLG_09790, SLG_18870, SLG_05240, SLG_10700, SLG_25520, SLG_00750, SLG_09680, SLG_11810, SLG_18960, SLG_18970, SLG_23990, SLG_24000, SLG_36230, SLG_36250, MetaCyc_GI2Q_366_MONOMER, MetaCyc_GI2Q_73_MONOMER, MetaCyc_GI2Q_2526_MONOMER

Subsystem: Methane metabolism